One subsystem of AGORA2 Pseudomonas stutzeri CCUG 29243, a genome-scale metabolic model of Pseudomonas stutzeri CCUG 29243, version 2.01: 54 reactions and 36 genes.
Reactions are grouped by the subsystem they have in other AGORA2 strains.

1. Adenylate Kinase, EC 2.7.4.3
   AMP + ATP <=> 2 ADP  (cytoplasm)
   Genes: 1196835.3.2900_17.peg

2. adenylate kinase (Inorganic triphosphate), EC 2.7.4.3
   AMP + triphosphate(5-) <=> ADP + Diphosphate  (cytoplasm)
   Genes: A458_RS40605 or A458_RS36175

3. Adentylate Kinase (GTP), EC 2.7.4.10, 2.7.4.4
   AMP + GTP <=> ADP + GDP  (cytoplasm)
   Genes: 1196835.3.2900_17.peg

4. Adenylate Cyclase, EC 4.6.1.1
   ATP => 3,5-cyclic AMP(1-) + Diphosphate  (cytoplasm)
   Genes: A458_RS37310 or A458_RS41885 or A458_RS40640 or A458_RS34870 or A458_RS37310 or A458_RS40640 or A458_RS41885 or A458_RS34870

5. Adenosine Kinase, EC 2.7.1.20, 2.7.1.74
   Adenosine + ATP => ADP + AMP + H+  (cytoplasm)

6. ADPribose Diphosphatase, EC 3.6.1.13
   ADPribose + H2O => AMP + 2 H+ + alpha-D-Ribose 5-phosphate  (cytoplasm)
   Genes: A458_RS24180

7. Adenylosuccinate Synthase, EC 6.3.4.4
   L-aspartate + GTP + IMP => N6-(1,2-Dicarboxyethyl)-AMP + GDP + 2 H+ + phosphate  (cytoplasm)
   Genes: 1196835.3.637.peg

8. AMP nucleosidase, EC 3.2.2.4
   AMP + H2O => Adenine + alpha-D-Ribose 5-phosphate  (cytoplasm)
   Genes: A458_RS24505

9. Ap4A hydrolase, EC 3.6.1.41
   P(1),P(4)-bis(5-adenosyl) tetraphosphate(4-) + H2O => 2 ADP + 2 H+  (cytoplasm)
   Genes: A458_RS40210

10. 3, 5-Bisphosphate Nucleotidase, EC 3.1.3.7, 3.1.3.97
   H2O + adenosine 3,5-bismonophosphate(4-) => AMP + phosphate  (cytoplasm)
   Genes: A458_RS41625

11. Cytidylate Kinase (CMP), EC 2.7.4.14, 2.7.4.25
   ATP + CMP <=> ADP + CDP  (cytoplasm)
   Genes: A458_RS34170

12. adenylate kinase (CTP)
   AMP + CTP <=> ADP + CDP  (cytoplasm)
   Genes: 1196835.3.2900_17.peg

13. Nucleoside-Diphosphate Kinase (ATP:CDP), EC 2.7.4.6
   ATP + CDP <=> ADP + CTP  (cytoplasm)
   Genes: A458_RS27230

14. dCTP deaminase, EC 3.5.4.13
   CTP + H2O + H+ => Ammonium + UTP  (cytoplasm)
   Genes: A458_RS28785

15. CTP Synthase (NH3), EC 6.3.4.2
   ATP + Ammonium + UTP => ADP + CTP + 2 H+ + phosphate  (cytoplasm)
   Genes: A458_RS30105

16. ribonucleoside-triphosphate reductase (CTP), EC 1.17.4.2
   CTP + Reduced thioredoxin => dCTP + H2O + Oxidized thioredoxin  (cytoplasm)
   Genes: A458_RS35925

17. adenylate kinase (dCTP)
   AMP + dCTP <=> ADP + dCDP  (cytoplasm)
   Genes: 1196835.3.2900_17.peg

18. Cytidylate Kinase (dCMP), EC 2.7.4.13, 2.7.4.14, 2.7.4.25
   ATP + dCMP <=> ADP + dCDP  (cytoplasm)
   Genes: A458_RS34170

19. Nucleoside-Diphosphate Kinase (ATP:dCDP), EC 2.7.4.6
   ATP + dCDP <=> ADP + dCTP  (cytoplasm)
   Genes: A458_RS27230

20. dCTP deaminase, EC 3.5.4.13
   dCTP + H2O + H+ => dUTP + Ammonium  (cytoplasm)
   Genes: A458_RS28785

21. adenylate kinase (dUTP)
   AMP + dUTP <=> ADP + dUDP  (cytoplasm)
   Genes: 1196835.3.2900_17.peg

22. Nucleoside-Diphosphate Kinase (ATP:dUDP), EC 2.7.4.6
   ATP + dUDP <=> ADP + dUTP  (cytoplasm)
   Genes: A458_RS27230

23. Nucleoside-Diphosphate Kinase (ATP:UDP), EC 2.7.4.6
   ATP + UDP <=> ADP + UTP  (cytoplasm)
   Genes: 1196835.3.1109_16.peg

24. ribonucleoside-triphosphate reductase (UTP), EC 1.17.4.2
   Reduced thioredoxin + UTP => dUTP + H2O + Oxidized thioredoxin  (cytoplasm)
   Genes: A458_RS35925

25. Uridine triphosphate:AMP phosphotransferase, EC 2.7.4.10
   AMP + UTP <=> ADP + UDP  (cytoplasm)
   Genes: 1196835.3.2900_17.peg

26. Ribonucleoside-Diphosphate Reductase (CDP), EC 1.17.4.1
   CDP + Reduced thioredoxin => dCDP + H2O + Oxidized thioredoxin  (cytoplasm)
   Genes: A458_RS30530 or A458_RS30535

27. Deoxyadenosine Deaminase, EC 3.5.4.4
   2-deoxyadenosine + H2O + H+ => Deoxyinosine + Ammonium  (cytoplasm)
   Genes: A458_RS25145

28. Deoxyguanylate Kinase (dGMP:ATP), EC 2.7.4.12, 2.7.4.13, 2.7.4.8
   ATP + dGMP <=> ADP + dGDP  (cytoplasm)
   Genes: A458_RS40915 or A458_RS22270

29. adenylate kinase (dGTP)
   AMP + dGTP <=> ADP + dGDP  (cytoplasm)
   Genes: 1196835.3.2900_17.peg

30. Nucleoside-Diphosphate Kinase (ATP:dGDP), EC 2.7.4.6
   ATP + dGDP <=> ADP + dGTP  (cytoplasm)
   Genes: A458_RS27230

31. hypoxanthine dehydrogenase, EC 1.17.1.4
   H2O + Hypoxanthine + NAD+ => H+ + NADH + Xanthine  (cytoplasm)
   Genes: A458_RS39625 or A458_RS38905 or A458_RS26995 or A458_RS27000 or A458_RS27000

32. IMP Dehydrogenase, EC 1.1.1.205
   H2O + IMP + NAD+ => H+ + NADH + Xanthosine 5-phosphate  (cytoplasm)
   Genes: 1196835.3.1137_19.peg

33. GMP Synthase, EC 6.3.5.2
   ATP + L-glutamine + H2O + Xanthosine 5-phosphate => AMP + L-glutamate + GMP + 2 H+ + Diphosphate  (cytoplasm)
   Genes: 1196835.3.1135_17.peg

34. Guanylate Kinase (GMP:ATP), EC 2.7.4.8
   ATP + GMP <=> ADP + GDP  (cytoplasm)
   Genes: A458_RS40915 or A458_RS22270

35. guanylate kinase (GMPdATP), EC 2.7.4.8
   dATP + GMP <=> dADP + GDP  (cytoplasm)
   Genes: A458_RS40915 or A458_RS22270

36. adenylate kinase (dATP)
   AMP + dATP <=> ADP + dADP  (cytoplasm)
   Genes: 1196835.3.2900_17.peg

37. Nucleoside-Diphosphate Kinase (ATP:dADP), EC 2.7.4.6
   ATP + dADP <=> ADP + dATP  (cytoplasm)
   Genes: A458_RS27230

38. ATP:AMP Phosphotransferase Ec:2.7.4.11
   ATP + dAMP(2-) <=> ADP + dADP  (cytoplasm)
   Genes: A458_RS40605 or A458_RS36175

39. Nucleoside-Diphosphate Kinase (ATP:GDP), EC 2.7.4.6
   ATP + GDP <=> ADP + GTP  (cytoplasm)
   Genes: A458_RS27230

40. guanosine-3,5-bis(diphosphate) 3-diphosphatase, EC 3.1.7.2
   H2O + Guanosine 3,5-bis(diphosphate) => GDP + Diphosphate  (cytoplasm)
   Genes: A458_RS30735 or A458_RS40925

41. Ribonucleoside-Diphosphate Reductase (ADP), EC 1.17.4.1
   ADP + Reduced thioredoxin => dADP + H2O + Oxidized thioredoxin  (cytoplasm)
   Genes: A458_RS30530 or A458_RS30535

42. Ribonucleoside-Diphosphate Reductase (GDP), EC 1.17.4.1
   GDP + Reduced thioredoxin => dGDP + H2O + Oxidized thioredoxin  (cytoplasm)
   Genes: A458_RS30530 or A458_RS30535

43. Ribonucleoside-Diphosphate Reductase (UDP), EC 1.17.4.1
   Reduced thioredoxin + UDP => dUDP + H2O + Oxidized thioredoxin  (cytoplasm)
   Genes: A458_RS30530 or A458_RS30535

44. ribonucleoside-triphosphate reductase (ATP), EC 1.17.4.2
   ATP + Reduced thioredoxin => dATP + H2O + Oxidized thioredoxin  (cytoplasm)
   Genes: A458_RS35925

45. ribonucleoside-triphosphate reductase (GTP), EC 1.17.4.2
   GTP + Reduced thioredoxin => dGTP + H2O + Oxidized thioredoxin  (cytoplasm)
   Genes: A458_RS35925

46. Sulfate Adenylyltransferase, EC 2.7.7.4
   ATP + H+ + sulfate => 5-adenylyl sulfate(2-) + Diphosphate  (cytoplasm)
   Genes: 1196835.3.3322_9.peg or 1196835.3.3323_10.peg

47. Adenylyl-Sulfate Kinase, EC 2.7.1.25
   5-adenylyl sulfate(2-) + ATP => ADP + H+ + Phosphoadenosine phosphosulfate  (cytoplasm)
   Genes: 1196835.3.3322_9.peg

48. Thymidylate Synthase, EC 2.1.1.45
   dUMP + 5,10-Methylenetetrahydrofolate => 7,8-Dihydrofolate + dTMP  (cytoplasm)
   Genes: 1196835.3.3883_20.peg

49. DTMP Kinase, EC 2.7.4.12, 2.7.4.13, 2.7.4.9
   ATP + dTMP => ADP + dTDP  (cytoplasm)
   Genes: A458_RS35625

50. adenylate kinase (dTTP)
   AMP + dTTP <=> ADP + dTDP  (cytoplasm)
   Genes: 1196835.3.2900_17.peg

51. Nucleoside-Diphosphate Kinase (ATP:dTDP), EC 2.7.4.6
   ATP + dTDP <=> ADP + dTTP  (cytoplasm)
   Genes: A458_RS27230

52. uridylate kinase (UMP), EC 2.7.4.22
   ATP + UMP => ADP + UDP  (cytoplasm)
   Genes: 1196835.3.1657_15.peg

53. ITPcytidine 5-phosphotransferase, EC 2.7.4.14
   Cytidine + ITP(3-) => CMP + H+ + IDP(3-)  (cytoplasm)
   Genes: A458_RS34170

54. Nucleoside-Diphosphate Kinase (ATP:IDP), EC 2.7.4.6
   ATP + IDP(3-) <=> ADP + ITP(3-)  (cytoplasm)
   Genes: A458_RS27230

Subsystem: Nucleotide interconversion